One subsystem of Path2Models BMID000000141688, a genome-scale metabolic model of Mus musculus: 55 reactions and 66 genes.
The model assigns no subsystems; reactions are grouped by the KEGG pathway of their KEGG reaction, so a group may be only a fragment of its pathway. Arrows are two-way because the pipeline did not curate directions.

1. L-Dopachrome delta7-delta2-isomerase, EC 5.3.3.12
   L-Dopachrome <=> 5,6-dihydroxyindole-2-carboxylate  (intracellular)
   Genes: Dct or MetaCyc_MGI_102563_MONOMER

2. 5,6-Dihydroxyindole-2-carboxylate:oxygen oxidoreductase, EC 1.14.18.-
   2 H2O + indole-5,6-quinone-2-carboxylate <=> 2 H(+) + 5,6-dihydroxyindole-2-carboxylate + dioxygen  (intracellular)
   Genes: Tyrp1

3. 4-Hydroxyphenylpyruvate:oxygen oxidoreductase (hydroxylating,decarboxylating), EC 1.13.11.27
   CO(2) + homogentisate <=> 3-(4-hydroxyphenyl)pyruvate + dioxygen  (intracellular)
   Genes: Hpd or MetaCyc_MGI_96213_MONOMER

4. L-tyrosine:2-oxoglutarate aminotransferase, EC 2.6.1.1, 2.6.1.5, 2.6.1.57, 2.6.1.9
   2-oxoglutarate + L-tyrosine zwitterion <=> 3-(4-hydroxyphenyl)pyruvate + L-glutamate  (intracellular)
   Genes: Tat or Got1 or Got2 or 641049 or Il4i1b or Lao1 or Il4i1 or 4930438A08Rik or MetaCyc_MGI_98487_MONOMER

5. 3-(4-Hydroxyphenyl)pyruvate keto-enol-isomerase, EC 5.3.2.1
   3-(4-hydroxyphenyl)pyruvate <=> 3-(4-hydroxyphenyl)pyruvate  (intracellular)
   Genes: Mif

6. L-Tyrosine:oxygen oxidoreductase (deaminating), EC 1.4.3.2
   H(+) + H2O + dioxygen + L-tyrosine zwitterion <=> H(+) + NH4(+) + 3-(4-hydroxyphenyl)pyruvate + hydrogen peroxide  (intracellular)
   Genes: Il4i1b or Lao1 or Il4i1 or 4930438A08Rik or Got1 or Got2 or Tat or 641049

7. L-tyrosine:pyruvate aminotransferase, EC 2.6.1.58
   pyruvate + L-tyrosine zwitterion <=> 3-(4-hydroxyphenyl)pyruvate + L-alanine zwitterion  (intracellular)
   Genes: Il4i1b or Lao1 or Il4i1 or Got1 or Got2 or Tat or 641049 or 4930438A08Rik

8. L-Normetanephrine:oxygen oxidoreductase (deaminating) (copper-containing), EC 1.4.3.4
   H2O + dioxygen + L-Normetanephrine <=> NH4(+) + 3-methoxy-4-hydroxyphenylglycolaldehyde + hydrogen peroxide  (intracellular)
   Genes: Maob or Maoa

9. 3-Methoxy-4-hydroxyphenylglycolaldehyde:NAD+ oxidoreductase, EC 1.2.1.3, 1.2.1.5
   2 H(+) + NADH(2-) + vanillylmandelate <=> 3-methoxy-4-hydroxyphenylglycolaldehyde + H2O + NAD(+)  (intracellular)
   Genes: Aldh3a1 or Aldh1a3 or Aldh3b2 or Aldh3b1 or Aldh3b3

10. 3-Methoxy-4-hydroxyphenylglycolaldehyde:NADP+ oxidoreductase, EC 1.2.1.5
   H(+) + H(+) + vanillylmandelate + NADPH <=> 3-methoxy-4-hydroxyphenylglycolaldehyde + H2O + NADP(+)  (intracellular)
   Genes: Aldh3a1 or Aldh1a3 or Aldh3b2 or Aldh3b1 or Aldh3b3

11. L-Metanephrine:oxygen oxidoreductase (deaminating) (flavin-containing), EC 1.4.3.4
   H(+) + H2O + dioxygen + Metanephrine <=> H(+) + 3-methoxy-4-hydroxyphenylglycolaldehyde + hydrogen peroxide + methylammonium  (intracellular)
   Genes: Maob or Maoa

12. 4-[(1R)-1-Hydroxy-2-(methylamino)ethyl]-1,2-benzenediol:oxygen oxidoreductase(deaminating)(flavin-containing), EC 1.4.3.4
   H2O + R-adrenaline + dioxygen <=> 3,4-dihydroxymandelaldehyde + hydrogen peroxide + methylammonium  (intracellular)
   Genes: Maob or Maoa

13. 4-[(1R)-2-Amino-1-hydroxyethyl]-1,2-benzenediol:oxygen oxidoreductase(deaminating)(flavin-containing), EC 1.4.3.4
   H(+) + H2O + dioxygen + noradrenaline <=> H(+) + NH4(+) + 3,4-dihydroxymandelaldehyde + hydrogen peroxide  (intracellular)
   Genes: Maob or Maoa

14. 3,4-Dihydroxymandelaldehyde:NAD+ oxidoreductase, EC 1.2.1.3, 1.2.1.5
   H(+) + H(+) + NADH(2-) + 3,4-dihydroxymandelate <=> 3,4-dihydroxymandelaldehyde + H2O + NAD(+)  (intracellular)
   Genes: Aldh3a1 or Aldh1a3 or Aldh3b2 or Aldh3b1 or Aldh3b3

15. 3,4-Dihydroxymandelaldehyde:NADP+ oxidoreductase, EC 1.2.1.5
   H(+) + H(+) + 3,4-dihydroxymandelate + NADPH <=> 3,4-dihydroxymandelaldehyde + H2O + NADP(+)  (intracellular)
   Genes: Aldh3a1 or Aldh1a3 or Aldh3b2 or Aldh3b1 or Aldh3b3

16. 3,4-dihydroxyphenylethyleneglycol:NAD+ oxidoreductase, EC 1.1.1.1
   3,4-dihydroxyphenylethyleneglycol + NAD(+) <=> H(+) + NADH(2-) + 3,4-dihydroxymandelaldehyde  (intracellular)
   Genes: Adh1 or Adh7 or Adh5 or Adh4

17. Succinate-semialdehyde:NAD+ oxidoreductase, EC 1.2.1.16, 1.2.1.24
   2 H(+) + NADH(2-) + succinate(2-) <=> 4-oxobutanoate + H2O + NAD(+)  (intracellular)
   Genes: Aldh5a1 or MetaCyc_MGI_2441982_MONOMER

18. 3,4-Dihydroxyphenylacetaldehyde:NAD+ oxidoreductase, EC 1.2.1.29, 1.2.1.3, 1.2.1.5
   2 H(+) + NADH(2-) + (3,4-dihydroxyphenyl)acetate <=> 3,4-dihydroxyphenylacetaldehyde + H2O + NAD(+)  (intracellular)
   Genes: Aldh3a1 or Aldh1a3 or Aldh3b2 or Aldh3b1 or Aldh3b3 or MetaCyc_MGI_1347050_MONOMER or MetaCyc_MGI_99600_MONOMER

19. 3,4-Dihydroxyphenylacetaldehyde:NADP+ oxidoreductase, EC 1.2.1.5
   H(+) + H(+) + NADPH + (3,4-dihydroxyphenyl)acetate <=> 3,4-dihydroxyphenylacetaldehyde + H2O + NADP(+)  (intracellular)
   Genes: Aldh3a1 or Aldh1a3 or Aldh3b2 or Aldh3b1 or Aldh3b3

20. 4-(2-Aminoethyl)-1,2-benzenediol:oxygen oxidoreductase(deaminating)(flavin-containing), EC 1.4.3.21, 1.4.3.4, 1.4.3.6, 1.4.9.2
   H2O + dopamine + dioxygen <=> 3,4-dihydroxyphenylacetaldehyde + NH4(+) + hydrogen peroxide  (intracellular)
   Genes: Maob or Maoa or Aoc3 or Aoc2 or MetaCyc_MGI_96915_MONOMER or MetaCyc_MGI_96916_MONOMER

21. 3-Methoxytyramine:oxygen oxidoreductase (deaminating) (copper-containing), EC 1.4.3.4
   H2O + 3-methoxytyramine + dioxygen <=> NH4(+) + hydrogen peroxide + (4-hydroxy-3-methoxyphenyl)acetaldehyde  (intracellular)
   Genes: Maob or Maoa

22. 3-Methoxy-4-hydroxyphenylacetaldehyde:NAD+ oxidoreductase, EC 1.2.1.5
   H2O + (4-hydroxy-3-methoxyphenyl)acetaldehyde + NAD(+) <=> H(+) + H(+) + NADH(2-) + homovanillate  (intracellular)
   Genes: Aldh3a1 or Aldh1a3 or Aldh3b2 or Aldh3b1 or Aldh3b3

23. S-Adenosyl-L-methionine:catechol O-methyltransferase, EC 2.1.1.6
   H(+) + S-adenosyl-L-homocysteine + homovanillate <=> S-adenosyl-L-methionine + (3,4-dihydroxyphenyl)acetate  (intracellular)
   Genes: Comt or MetaCyc_MGI_3769724_MONOMER or MetaCyc_MGI_88470_MONOMER

24. S-Adenosyl-L-methionine:catechol O-methyltransferase, EC 2.1.1.6
   2 H(+) + S-adenosyl-L-homocysteine + L-Normetanephrine <=> H(+) + S-adenosyl-L-methionine + noradrenaline  (intracellular)
   Genes: Comt

25. S-Adenosyl-L-methionine:catechol O-methyltransferase, EC 2.1.1.6
   2 H(+) + S-adenosyl-L-homocysteine + Metanephrine <=> H(+) + S-adenosyl-L-methionine + R-adrenaline  (intracellular)
   Genes: Comt

26. S-Adenosyl-L-methionine:phenylethanolamine N-methyltransferase, EC 2.1.1.28
   H(+) + S-adenosyl-L-homocysteine + R-adrenaline <=> S-adenosyl-L-methionine + noradrenaline  (intracellular)
   Genes: Pnmt or MetaCyc_MGI_97724_MONOMER

27. S-Adenosyl-L-methionine:catechol O-methyltransferase, EC 2.1.1.6
   2 H(+) + S-adenosyl-L-homocysteine + vanillylmandelate <=> H(+) + S-adenosyl-L-methionine + 3,4-dihydroxymandelate  (intracellular)
   Genes: Comt

28. S-Adenosyl-L-methionine:catechol O-methyltransferase, EC 2.1.1.6
   H(+) + S-adenosyl-L-homocysteine + 3-methoxy-4-hydroxyphenylglycol <=> S-adenosyl-L-methionine + 3,4-dihydroxyphenylethyleneglycol  (intracellular)
   Genes: Comt

29. S-Adenosyl-L-methionine:catechol O-methyltransferase, EC 2.1.1.6
   H(+) + S-adenosyl-L-homocysteine + 3-methoxytyramine <=> S-adenosyl-L-methionine + dopamine  (intracellular)
   Genes: Comt or MetaCyc_MGI_3769724_MONOMER or MetaCyc_MGI_1916406_MONOMER or MetaCyc_MGI_88470_MONOMER

30. R03943, EC 2.1.1.-
   H(+) + S-adenosyl-L-homocysteine + Hordenine <=> S-adenosyl-L-methionine + N-methyltyraminium  (intracellular)
   Genes: Mettl2 or Bud23 or Mettl6 or Hemk1

31. 3,4-dihydroxyphenetylamine,ascorbate:oxygen oxidoreductase (beta-hydroxylating), EC 1.14.17.1
   H(+) + H2O + L-dehydroascorbate + noradrenaline <=> ascorbate + dopamine + dioxygen  (intracellular)
   Genes: Dbh or MetaCyc_MGI_1921582_MONOMER or MetaCyc_MGI_2388042_MONOMER or MetaCyc_MGI_94864_MONOMER

32. 3,4-Dihydroxy-L-phenylalanine carboxy-lyase, EC 4.1.1.25, 4.1.1.28
   H(+) + L-dopa zwitterion <=> CO(2) + dopamine  (intracellular)
   Genes: Ddc or MetaCyc_MGI_94876_MONOMER

33. L-tyrosine carboxy-lyase (tyramine-forming), EC 4.1.1.25, 4.1.1.28
   H(+) + L-tyrosine zwitterion <=> CO(2) + tyramine  (intracellular)
   Genes: Ddc

34. R03674, EC 1.14.18.1
   H(+) + L-Dopachrome <=> CO(2) + 5,6-dihydroxyindole  (intracellular)

35. 5,6-dihydroxyindole:oxygen oxidoreductase, EC 1.14.18.1
   2 H2O + 2 indole-5,6-quinone <=> 2 5,6-dihydroxyindole + dioxygen  (intracellular)
   Genes: Tyr

36. Homogentisate:oxygen 1,2-oxidoreductase (decyclizing), EC 1.13.11.5
   H(+) + 4-maleylacetoacetate <=> homogentisate + dioxygen  (intracellular)
   Genes: Hgd or MetaCyc_MGI_96078_MONOMER

37. Tyramine:oxygen oxidoreductase(deaminating)(flavin-containing), EC 1.4.3.21, 1.4.3.22, 1.4.3.4, 1.4.3.6, 1.4.9.2
   H2O + dioxygen + tyramine <=> NH4(+) + hydrogen peroxide + (4-hydroxyphenyl)acetaldehyde  (intracellular)
   Genes: Maob or Maoa or Aoc3 or Aoc2

38. 4-Hydroxyphenylacetaldehyde:NAD+ oxidoreductase, EC 1.2.1.29, 1.2.1.5, 1.2.1.53
   H2O + (4-hydroxyphenyl)acetaldehyde + NAD(+) <=> 2 H(+) + NADH(2-) + 4-hydroxyphenylacetate  (intracellular)
   Genes: Aldh3a1 or Aldh1a3 or Aldh3b2 or Aldh3b1 or Aldh3b3

39. 4-Hydroxyphenylacetaldehyde:NADP+ oxidoreductase, EC 1.2.1.5
   H2O + (4-hydroxyphenyl)acetaldehyde + NADP(+) <=> H(+) + H(+) + 4-hydroxyphenylacetate + NADPH  (intracellular)
   Genes: Aldh3a1 or Aldh1a3 or Aldh3b2 or Aldh3b1 or Aldh3b3

40. Gentisate aldehyde:NAD+ oxidoreductase, EC 1.2.1.29, 1.2.3.1
   H2O + 2,5-dihydroxybenzaldehyde + NAD(+) <=> H(+) + H(+) + NADH(2-) + 2,5-dihydroxybenzoate  (intracellular)
   Genes: Aox1 or Aox2 or Aox3 or Aox4

41. R02657, EC 1.2.3.1
   H2O + dioxygen + 2,5-dihydroxybenzaldehyde <=> H(+) + hydrogen peroxide + 2,5-dihydroxybenzoate  (intracellular)
   Genes: Aox1 or Aox2 or Aox3 or Aox4

42. L-Tyrosine,L-dopa:oxygen oxidoreductase, EC 1.10.3.1, 1.14.18.1
   L-dopa zwitterion + dioxygen + L-tyrosine zwitterion <=> L-dopaquinone zwitterion + H2O + L-dopa zwitterion  (intracellular)
   Genes: Tyr

43. L-Tyrosine,tetrahydrobiopterin:oxygen oxidoreductase (3-hydroxylating), EC 1.14.16.2
   5,6,7,8-tetrahydrobiopterin + dioxygen + L-tyrosine zwitterion <=> H2O + D-erythro-7,8-dihydrobiopterin + L-dopa zwitterion  (intracellular)
   Genes: Th or Tyr

44. 1,2-Benzenediol:oxygen oxidoreductase, EC 1.10.3.1, 1.14.18.1
   dioxygen + 2 L-tyrosine zwitterion <=> 2 L-dopa zwitterion  (intracellular)
   Genes: Tyr or Th

45. R03672
   L-Dopachrome + L-dopa zwitterion <=> L-dopaquinone zwitterion + leucodopachrome  (intracellular)

46. R02962
   H(+) + leucodopachrome <=> L-dopaquinone zwitterion  (intracellular)

47. 3-Methoxy-4-hydroxyphenylacetaldehyde:NADP+ oxidoreductase, EC 1.2.1.5
   H2O + (4-hydroxy-3-methoxyphenyl)acetaldehyde + NADP(+) <=> H(+) + H(+) + homovanillate + NADPH  (intracellular)
   Genes: Aldh3a1 or Aldh1a3 or Aldh3b2 or Aldh3b1 or Aldh3b3

48. Succinate-semialdehyde:NADP+ oxidoreductase, EC 1.2.1.16, 1.2.1.79
   2 H(+) + succinate(2-) + NADPH <=> 4-oxobutanoate + H2O + NADP(+)  (intracellular)
   Genes: Aldh5a1

49. R03973, EC 1.11.1.8
   2 H(+) + iodide + 3,5-diiodo-L-tyrosinate(1-) <=> 3-iodo-L-tyrosine + diiodine  (intracellular)
   Genes: Tpo

50. R03953, EC 1.11.1.8
   H(+) + hydrogen peroxide + 3,5-diiodo-L-tyrosinate(1-) + 3-iodo-L-tyrosine <=> 3,3',5-triiodo-L-thyronine + 2-aminoacrylic acid + 2 H2O  (intracellular)
   Genes: Tpo

51. R03208, EC 1.11.1.8
   2 H(+) + hydrogen peroxide + 2 3,5-diiodo-L-tyrosinate(1-) <=> 2-aminoacrylic acid + 2 H2O + thyroxine  (intracellular)
   Genes: Tpo

52. R03539, EC 1.11.1.7, 1.11.1.8
   H(+) + iodide + 3-iodo-L-tyrosine <=> L-tyrosine zwitterion + diiodine  (intracellular)
   Genes: Tpo

53. 3-fumarylpyruvate fumarylhydrolase, EC 3.7.1.-, 3.7.1.20, 3.7.1.5
   H2O + 3-fumarylpyruvate <=> H(+) + pyruvate + fumarate(2-)  (intracellular)
   Genes: Fahd1

54. 4-fumarylacetoacetate fumarylhydrolase, EC 3.7.1.2
   H2O + 4-fumarylacetoacetate(2-) <=> H(+) + acetoacetate + fumarate(2-)  (intracellular)
   Genes: Fah or MetaCyc_MGI_1915376_MONOMER or MetaCyc_MGI_1915886_MONOMER or MetaCyc_MGI_95482_MONOMER

55. 4-Maleylacetoacetate cis-trans-isomerase, EC 5.2.1.2
   4-maleylacetoacetate <=> 4-fumarylacetoacetate(2-)  (intracellular)
   Genes: Gstz1 or MetaCyc_MGI_1341859_MONOMER

Genes: Hpd, MetaCyc_MGI_96213_MONOMER, Tat, Got1, Got2, 641049, Il4i1b, Lao1, Il4i1, 4930438A08Rik, MetaCyc_MGI_98487_MONOMER, Aldh5a1, MetaCyc_MGI_2441982_MONOMER, Dct, MetaCyc_MGI_102563_MONOMER, Maob, Maoa, Aldh3a1, Aldh1a3, Aldh3b2, Aldh3b1, Aldh3b3, Comt, Adh1, Adh7, Adh5, Adh4, Pnmt, MetaCyc_MGI_97724_MONOMER, Dbh, MetaCyc_MGI_1921582_MONOMER, MetaCyc_MGI_2388042_MONOMER, MetaCyc_MGI_94864_MONOMER, MetaCyc_MGI_1347050_MONOMER, MetaCyc_MGI_99600_MONOMER, MetaCyc_MGI_3769724_MONOMER, MetaCyc_MGI_88470_MONOMER, Aoc3, Aoc2, MetaCyc_MGI_96915_MONOMER, MetaCyc_MGI_96916_MONOMER, MetaCyc_MGI_1916406_MONOMER, Ddc, MetaCyc_MGI_94876_MONOMER, Tpo, Fahd1, Gstz1, MetaCyc_MGI_1341859_MONOMER, Hgd, MetaCyc_MGI_96078_MONOMER, Mif, Tyr, Th, Aox1, Aox2, Aox3, Aox4, Mettl2, Bud23, Mettl6, Hemk1, Fah, MetaCyc_MGI_1915376_MONOMER, MetaCyc_MGI_1915886_MONOMER, MetaCyc_MGI_95482_MONOMER, Tyrp1

Subsystem: Tyrosine metabolism